AGORA2 Staphylococcus aureus ST228 15532: Starch and sucrose metabolism
Organism: Staphylococcus aureus ST228 15532
5 reactions and 3 genes.

1. beta-fructofuranosidase (FFSD), EC 3.2.1.26
   H2O + Sucrose 6-phosphate → D-Fructose + D-Glucose 6-phosphate  (cytosol)

2. Alpha-Glucosidase (MALT), EC 3.2.1.20
   H2O + Maltose → 2 D-glucose  (cytosol)
   Genes: Staphylococcus_aureus_ST228_15532__.RAST.CDS.1383

3. maltose-6-phosphate hydrolase (MALT6PH), EC 3.2.1.122
   H2O + Maltose 6-phosphate → D-Glucose 6-phosphate + D-glucose  (cytosol)

4. maltose O-acetyltransferase (MALTATr), EC 2.3.1.79
   Acetyl-CoA + Maltose ⇌ Acetyl-maltose + CoA  (cytosol)
   Genes: Staphylococcus_aureus_ST228_15532__.RAST.CDS.2405

5. trehalose-6-phosphate hydrolase (TRE6PH), EC 3.2.1.93
   H2O + alpha,alpha-Trehalose 6-phosphate → D-Glucose 6-phosphate + D-glucose  (cytosol)
   Genes: Staphylococcus_aureus_ST228_15532__.RAST.CDS.423

Genes: Staphylococcus_aureus_ST228_15532__.RAST.CDS.1383, Staphylococcus_aureus_ST228_15532__.RAST.CDS.2405, Staphylococcus_aureus_ST228_15532__.RAST.CDS.423